One subsystem of bigg_universe (cdanielmachado/carveme), a genome-scale metabolic model of an organism or community that the file does not name: 1121 reactions (part 1 of 10).
The model file names no subsystems; reactions are grouped by the subsystem or pathway that their identifiers have in BiGG, VMH, KEGG or MetaCyc, so a group may be only a fragment of its pathway.

1. Acyl-ACP: diacylglycerol acyltransferase (16:1(9Z)/16:1(9Z)/16:1(9Z))
   1,2-Diacyl-sn-glycerol (dihexadec-9-enoyl, n-C16:1) + Cis-hexadec-9-enoyl-[acyl-carrier protein] (n-C16:1) <-> Acyl carrier protein + Triacylglycerol (16:1(9Z)/16:1(9Z)/16:1(9Z))  (chloroplast)

2. Acyl-ACP: diacylglycerol acyltransferase (16:1(9Z)/16:1(9Z)/18:1(9Z))
   1,2-Diacyl-sn-glycerol (dihexadec-9-enoyl, n-C16:1) + Cis-octadec-11-enoyl-[acyl-carrier protein] (n-C18:1) <-> Acyl carrier protein + Triacylglycerol (16:1(9Z)/16:1(9Z)/18:1(9Z))  (chloroplast)

3. Acyl-ACP: diacylglycerol acyltransferase (16:1(9Z)/16:1(9Z)/16:0)
   1,2-Diacyl-sn-glycerol (dihexadec-9-enoyl, n-C16:1) + Palmitoyl-ACP (n-C16:0ACP) <-> Acyl carrier protein + Triacylglycerol (16:1(9Z)/16:1(9Z)/16:0)  (chloroplast)

4. Acyl-ACP: diacylglycerol acyltransferase (16:1(9Z)/16:0/18:1(9Z))
   1,2-Diacyl-sn-glycerol(16:1(9Z)/16:0) + Cis-octadec-11-enoyl-[acyl-carrier protein] (n-C18:1) <-> Acyl carrier protein + Triacylglycerol (16:1(9Z)/16:0/18:1(9Z))  (chloroplast)

5. Acyl-ACP: diacylglycerol acyltransferase (16:1(9Z)/16:0/16:0)
   1,2-Diacyl-sn-glycerol(16:1(9Z)/16:0) + Palmitoyl-ACP (n-C16:0ACP) <-> Acyl carrier protein + Triacylglycerol (16:1(9Z)/16:0/16:0)  (chloroplast)

6. Acyl-ACP: diacylglycerol acyltransferase (18:1(9Z)/16:1(9Z)/16:1(9Z))
   1,2-Diacyl-sn-glycerol (1-(9Z)-octadecenoyl,2-(9Z)-hexadecenoyl, 18:1(9Z)/16:1(9Z)) + Cis-hexadec-9-enoyl-[acyl-carrier protein] (n-C16:1) <-> Acyl carrier protein + Triacylglycerol (18:1(9Z)/16:1(9Z)/16:1(9Z))  (chloroplast)

7. Acyl-ACP: diacylglycerol acyltransferase (18:1(9Z)/16:1(9Z)/18:1(9Z))
   1,2-Diacyl-sn-glycerol (1-(9Z)-octadecenoyl,2-(9Z)-hexadecenoyl, 18:1(9Z)/16:1(9Z)) + Cis-octadec-11-enoyl-[acyl-carrier protein] (n-C18:1) <-> Acyl carrier protein + Triacylglycerol (18:1(9Z)/16:1(9Z)/18:1(9Z))  (chloroplast)

8. Acyl-ACP: diacylglycerol acyltransferase (18:1(9Z)/16:0/16:1(9Z))
   1,2-Diacyl-sn-glycerol (1-(9Z)-octadecenoyl,2-hexadecanoyl, 18:1(9Z)/16:0) + Cis-hexadec-9-enoyl-[acyl-carrier protein] (n-C16:1) <-> Acyl carrier protein + Triacylglycerol (18:1(9Z)/16:0/16:1(9Z))  (chloroplast)

9. Acyl-ACP: diacylglycerol acyltransferase (18:1(9Z)/16:0/16:0)
   1,2-Diacyl-sn-glycerol (1-(9Z)-octadecenoyl,2-hexadecanoyl, 18:1(9Z)/16:0) + Palmitoyl-ACP (n-C16:0ACP) <-> Acyl carrier protein + Triacylglycerol (18:1(9Z)/16:0/16:0)  (chloroplast)

10. Acyl-CoA: diacylglycerol acyltransferase (22:6(4Z,7Z,10Z,13Z,16Z,19Z)/20:5(5Z,8Z,11Z,14Z,17Z)/20:4(5Z,8Z,11Z,14Z))
   1,2-Diacyl-sn-glycerol(22:6(4Z,7Z,10Z,13Z,16Z,19Z)/20:5(5Z,8Z,11Z,14Z,17Z)) + C20:4-CoA <-> Coenzyme A + Triacylglycerol (22:6(4Z,7Z,10Z,13Z,16Z,19Z)/20:5(5Z,8Z,11Z,14Z,17Z)/20:4(5Z,8Z,11Z,14Z))  (cytosol)

11. Phospholipid: diacylglycerol acyltransferase (22:6(4Z,7Z,10Z,13Z,16Z,19Z)/20:5(5Z,8Z,11Z,14Z,17Z)/20:4(5Z,8Z,11Z,14Z))
   1,2-Diacyl-sn-glycerol(22:6(4Z,7Z,10Z,13Z,16Z,19Z)/20:5(5Z,8Z,11Z,14Z,17Z)) + Phosphatidylcholine(14:0/20:4(5Z,8Z,11Z,14Z)) <-> 1-14:0-2-lysophosphatidylcholine + Triacylglycerol (22:6(4Z,7Z,10Z,13Z,16Z,19Z)/20:5(5Z,8Z,11Z,14Z,17Z)/20:4(5Z,8Z,11Z,14Z))  (cytosol)

12. Phospholipid: diacylglycerol acyltransferase (22:6(4Z,7Z,10Z,13Z,16Z,19Z)/20:5(5Z,8Z,11Z,14Z,17Z)/22:6(4Z,7Z,10Z,13Z,16Z,19Z))
   1,2-Diacyl-sn-glycerol(22:6(4Z,7Z,10Z,13Z,16Z,19Z)/20:5(5Z,8Z,11Z,14Z,17Z)) + Phosphatidylcholine(14:0/22:6(4Z,7Z,10Z,13Z,16Z,19Z)) <-> 1-14:0-2-lysophosphatidylcholine + Triacylglycerol (22:6(4Z,7Z,10Z,13Z,16Z,19Z)/20:5(5Z,8Z,11Z,14Z,17Z)/22:6(4Z,7Z,10Z,13Z,16Z,19Z))  (cytosol)

13. Phospholipid: diacylglycerol acyltransferase (20:5(5Z,8Z,11Z,14Z,17Z)/20:5(5Z,8Z,11Z,14Z,17Z)/20:4(5Z,8Z,11Z,14Z))
   1,2-Diacyl-sn-glycerol(20:5(5Z,8Z,11Z,14Z,17Z)/20:5(5Z,8Z,11Z,14Z,17Z)) + Phosphatidylcholine(14:0/20:4(5Z,8Z,11Z,14Z)) <-> 1-14:0-2-lysophosphatidylcholine + Triacylglycerol (20:5(5Z,8Z,11Z,14Z,17Z)/20:5(5Z,8Z,11Z,14Z,17Z)/20:4(5Z,8Z,11Z,14Z))  (cytosol)

14. Phospholipid: diacylglycerol acyltransferase (20:5(5Z,8Z,11Z,14Z,17Z)/20:5(5Z,8Z,11Z,14Z,17Z)/22:6(4Z,7Z,10Z,13Z,16Z,19Z))
   1,2-Diacyl-sn-glycerol(20:5(5Z,8Z,11Z,14Z,17Z)/20:5(5Z,8Z,11Z,14Z,17Z)) + Phosphatidylcholine(14:0/22:6(4Z,7Z,10Z,13Z,16Z,19Z)) <-> 1-14:0-2-lysophosphatidylcholine + Triacylglycerol (20:5(5Z,8Z,11Z,14Z,17Z)/20:5(5Z,8Z,11Z,14Z,17Z)/22:6(4Z,7Z,10Z,13Z,16Z,19Z))  (cytosol)

15. Phospholipid: diacylglycerol acyltransferase (20:5(5Z,8Z,11Z,14Z,17Z)/20:5(5Z,8Z,11Z,14Z,17Z)/20:5(5Z,8Z,11Z,14Z,17Z))
   1,2-Diacyl-sn-glycerol(20:5(5Z,8Z,11Z,14Z,17Z)/20:5(5Z,8Z,11Z,14Z,17Z)) + Phosphatidylcholine(14:0/20:5(5Z,8Z,11Z,14Z,17Z)) <-> 1-14:0-2-lysophosphatidylcholine + Triacylglycerol (20:5(5Z,8Z,11Z,14Z,17Z)/20:5(5Z,8Z,11Z,14Z,17Z)/20:5(5Z,8Z,11Z,14Z,17Z))  (cytosol)

16. Phospholipid: diacylglycerol acyltransferase (20:5(5Z,8Z,11Z,14Z,17Z)/20:5(5Z,8Z,11Z,14Z,17Z)/18:3(6Z,9Z,12Z))
   1,2-Diacyl-sn-glycerol(20:5(5Z,8Z,11Z,14Z,17Z)/20:5(5Z,8Z,11Z,14Z,17Z)) + Phosphatidylcholine(14:0/18:3(6Z,9Z,12Z)) <-> 1-14:0-2-lysophosphatidylcholine + Triacylglycerol (20:5(5Z,8Z,11Z,14Z,17Z)/20:5(5Z,8Z,11Z,14Z,17Z)/18:3(6Z,9Z,12Z))  (cytosol)

17. Phospholipid: diacylglycerol acyltransferase (20:5(5Z,8Z,11Z,14Z,17Z)/20:5(5Z,8Z,11Z,14Z,17Z)/18:2(9Z,12Z))
   1,2-Diacyl-sn-glycerol(20:5(5Z,8Z,11Z,14Z,17Z)/20:5(5Z,8Z,11Z,14Z,17Z)) + Phosphatidylcholine(14:0/18:2(9Z,12Z)) <-> 1-14:0-2-lysophosphatidylcholine + Triacylglycerol (20:5(5Z,8Z,11Z,14Z,17Z)/20:5(5Z,8Z,11Z,14Z,17Z)/18:2(9Z,12Z))  (cytosol)

18. Phospholipid: diacylglycerol acyltransferase (20:5(5Z,8Z,11Z,14Z,17Z)/20:5(5Z,8Z,11Z,14Z,17Z)/16:0)
   1,2-Diacyl-sn-glycerol(20:5(5Z,8Z,11Z,14Z,17Z)/20:5(5Z,8Z,11Z,14Z,17Z)) + Phosphatidylcholine(14:0/16:0) <-> 1-14:0-2-lysophosphatidylcholine + Triacylglycerol (20:5(5Z,8Z,11Z,14Z,17Z)/20:5(5Z,8Z,11Z,14Z,17Z)/16:0)  (cytosol)

19. Phospholipid: diacylglycerol acyltransferase (16:1(9Z)/20:4(5Z,8Z,11Z,14Z)/20:4(5Z,8Z,11Z,14Z))
   1,2-Diacyl-sn-glycerol(16:1(9Z)/20:4(5Z,8Z,11Z,14Z)) + Phosphatidylcholine(14:0/20:4(5Z,8Z,11Z,14Z)) <-> 1-14:0-2-lysophosphatidylcholine + Triacylglycerol (16:1(9Z)/20:4(5Z,8Z,11Z,14Z)/20:4(5Z,8Z,11Z,14Z))  (cytosol)

20. Phospholipid: diacylglycerol acyltransferase (16:1(9Z)/20:4(5Z,8Z,11Z,14Z)/16:1(9Z))
   1,2-Diacyl-sn-glycerol(16:1(9Z)/20:4(5Z,8Z,11Z,14Z)) + Phosphatidylcholine(14:0/16:1(9Z)) <-> 1-14:0-2-lysophosphatidylcholine + Triacylglycerol (16:1(9Z)/20:4(5Z,8Z,11Z,14Z)/16:1(9Z))  (cytosol)

21. Phospholipid: diacylglycerol acyltransferase (16:1(9Z)/20:4(5Z,8Z,11Z,14Z)/16:0)
   1,2-Diacyl-sn-glycerol(16:1(9Z)/20:4(5Z,8Z,11Z,14Z)) + Phosphatidylcholine(14:0/16:0) <-> 1-14:0-2-lysophosphatidylcholine + Triacylglycerol (16:1(9Z)/20:4(5Z,8Z,11Z,14Z)/16:0)  (cytosol)

22. Phospholipid: diacylglycerol acyltransferase (16:1(9Z)/20:5(5Z,8Z,11Z,14Z,17Z)/20:4(5Z,8Z,11Z,14Z))
   1,2-Diacyl-sn-glycerol(16:1(9Z)/20:5(5Z,8Z,11Z,14Z,17Z)) + Phosphatidylcholine(14:0/20:4(5Z,8Z,11Z,14Z)) <-> 1-14:0-2-lysophosphatidylcholine + Triacylglycerol (16:1(9Z)/20:5(5Z,8Z,11Z,14Z,17Z)/20:4(5Z,8Z,11Z,14Z))  (cytosol)

23. Phospholipid: diacylglycerol acyltransferase (16:1(9Z)/20:5(5Z,8Z,11Z,14Z,17Z)/22:6(4Z,7Z,10Z,13Z,16Z,19Z))
   1,2-Diacyl-sn-glycerol(16:1(9Z)/20:5(5Z,8Z,11Z,14Z,17Z)) + Phosphatidylcholine(14:0/22:6(4Z,7Z,10Z,13Z,16Z,19Z)) <-> 1-14:0-2-lysophosphatidylcholine + Triacylglycerol (16:1(9Z)/20:5(5Z,8Z,11Z,14Z,17Z)/22:6(4Z,7Z,10Z,13Z,16Z,19Z))  (cytosol)

24. Phospholipid: diacylglycerol acyltransferase (16:1(9Z)/20:5(5Z,8Z,11Z,14Z,17Z)/20:5(5Z,8Z,11Z,14Z,17Z))
   1,2-Diacyl-sn-glycerol(16:1(9Z)/20:5(5Z,8Z,11Z,14Z,17Z)) + Phosphatidylcholine(14:0/20:5(5Z,8Z,11Z,14Z,17Z)) <-> 1-14:0-2-lysophosphatidylcholine + Triacylglycerol (16:1(9Z)/20:5(5Z,8Z,11Z,14Z,17Z)/20:5(5Z,8Z,11Z,14Z,17Z))  (cytosol)

25. Phospholipid: diacylglycerol acyltransferase (16:1(9Z)/20:5(5Z,8Z,11Z,14Z,17Z)/18:3(6Z,9Z,12Z))
   1,2-Diacyl-sn-glycerol(16:1(9Z)/20:5(5Z,8Z,11Z,14Z,17Z)) + Phosphatidylcholine(14:0/18:3(6Z,9Z,12Z)) <-> 1-14:0-2-lysophosphatidylcholine + Triacylglycerol (16:1(9Z)/20:5(5Z,8Z,11Z,14Z,17Z)/18:3(6Z,9Z,12Z))  (cytosol)

26. Phospholipid: diacylglycerol acyltransferase (16:1(9Z)/20:5(5Z,8Z,11Z,14Z,17Z)/16:1(9Z))
   1,2-Diacyl-sn-glycerol(16:1(9Z)/20:5(5Z,8Z,11Z,14Z,17Z)) + Phosphatidylcholine(14:0/16:1(9Z)) <-> 1-14:0-2-lysophosphatidylcholine + Triacylglycerol (16:1(9Z)/20:5(5Z,8Z,11Z,14Z,17Z)/16:1(9Z))  (cytosol)

27. Phospholipid: diacylglycerol acyltransferase (16:1(9Z)/20:5(5Z,8Z,11Z,14Z,17Z)/18:2(9Z,12Z))
   1,2-Diacyl-sn-glycerol(16:1(9Z)/20:5(5Z,8Z,11Z,14Z,17Z)) + Phosphatidylcholine(14:0/18:2(9Z,12Z)) <-> 1-14:0-2-lysophosphatidylcholine + Triacylglycerol (16:1(9Z)/20:5(5Z,8Z,11Z,14Z,17Z)/18:2(9Z,12Z))  (cytosol)

28. Phospholipid: diacylglycerol acyltransferase (16:1(9Z)/20:5(5Z,8Z,11Z,14Z,17Z)/18:1(9Z))
   1,2-Diacyl-sn-glycerol(16:1(9Z)/20:5(5Z,8Z,11Z,14Z,17Z)) + Phosphatidylcholine(14:0/18:1(9Z)) <-> 1-14:0-2-lysophosphatidylcholine + Triacylglycerol (16:1(9Z)/20:5(5Z,8Z,11Z,14Z,17Z)/18:1(9Z))  (cytosol)

29. Phospholipid: diacylglycerol acyltransferase (16:1(9Z)/20:5(5Z,8Z,11Z,14Z,17Z)/16:0)
   1,2-Diacyl-sn-glycerol(16:1(9Z)/20:5(5Z,8Z,11Z,14Z,17Z)) + Phosphatidylcholine(14:0/16:0) <-> 1-14:0-2-lysophosphatidylcholine + Triacylglycerol (16:1(9Z)/20:5(5Z,8Z,11Z,14Z,17Z)/16:0)  (cytosol)

30. Phospholipid: diacylglycerol acyltransferase (16:1(9Z)/16:1(9Z)/18:3(6Z,9Z,12Z))
   1,2-Diacyl-sn-glycerol (dihexadec-9-enoyl, n-C16:1) + Phosphatidylcholine(14:0/18:3(6Z,9Z,12Z)) <-> 1-14:0-2-lysophosphatidylcholine + Triacylglycerol (16:1(9Z)/16:1(9Z)/18:3(6Z,9Z,12Z))  (cytosol)

31. Phospholipid: diacylglycerol acyltransferase (16:1(9Z)/16:1(9Z)/16:1(9Z))
   1,2-Diacyl-sn-glycerol (dihexadec-9-enoyl, n-C16:1) + Phosphatidylcholine(14:0/16:1(9Z)) <-> 1-14:0-2-lysophosphatidylcholine + Triacylglycerol (16:1(9Z)/16:1(9Z)/16:1(9Z))  (cytosol)

32. Phospholipid: diacylglycerol acyltransferase (16:1(9Z)/16:1(9Z)/18:2(9Z,12Z))
   1,2-Diacyl-sn-glycerol (dihexadec-9-enoyl, n-C16:1) + Phosphatidylcholine(14:0/18:2(9Z,12Z)) <-> 1-14:0-2-lysophosphatidylcholine + Triacylglycerol (16:1(9Z)/16:1(9Z)/18:2(9Z,12Z))  (cytosol)

33. Phospholipid: diacylglycerol acyltransferase (16:1(9Z)/14:0/18:3(6Z,9Z,12Z))
   1,2-Diacyl-sn-glycerol(16:1(9Z)/14:0) + Phosphatidylcholine(14:0/18:3(6Z,9Z,12Z)) <-> 1-14:0-2-lysophosphatidylcholine + Triacylglycerol (16:1(9Z)/14:0/18:3(6Z,9Z,12Z))  (cytosol)

34. Phospholipid: diacylglycerol acyltransferase (16:1(9Z)/14:0/16:1(9Z))
   1,2-Diacyl-sn-glycerol(16:1(9Z)/14:0) + Phosphatidylcholine(14:0/16:1(9Z)) <-> 1-14:0-2-lysophosphatidylcholine + Triacylglycerol (16:1(9Z)/14:0/16:1(9Z))  (cytosol)

35. Phospholipid: diacylglycerol acyltransferase (16:1(9Z)/14:0/18:2(9Z,12Z))
   1,2-Diacyl-sn-glycerol(16:1(9Z)/14:0) + Phosphatidylcholine(14:0/18:2(9Z,12Z)) <-> 1-14:0-2-lysophosphatidylcholine + Triacylglycerol (16:1(9Z)/14:0/18:2(9Z,12Z))  (cytosol)

36. Phospholipid: diacylglycerol acyltransferase (16:1(9Z)/14:0/16:0)
   1,2-Diacyl-sn-glycerol(16:1(9Z)/14:0) + Phosphatidylcholine(14:0/16:0) <-> 1-14:0-2-lysophosphatidylcholine + Triacylglycerol (16:1(9Z)/14:0/16:0)  (cytosol)

37. Phospholipid: diacylglycerol acyltransferase (16:1(9Z)/16:0/20:5(5Z,8Z,11Z,14Z,17Z))
   1,2-Diacyl-sn-glycerol(16:1(9Z)/16:0) + Phosphatidylcholine(14:0/20:5(5Z,8Z,11Z,14Z,17Z)) <-> 1-14:0-2-lysophosphatidylcholine + Triacylglycerol (16:1(9Z)/16:0/20:5(5Z,8Z,11Z,14Z,17Z))  (cytosol)

38. Phospholipid: diacylglycerol acyltransferase (16:1(9Z)/16:0/18:2(9Z,12Z))
   1,2-Diacyl-sn-glycerol(16:1(9Z)/16:0) + Phosphatidylcholine(14:0/18:2(9Z,12Z)) <-> 1-14:0-2-lysophosphatidylcholine + Triacylglycerol (16:1(9Z)/16:0/18:2(9Z,12Z))  (cytosol)

39. Phospholipid: diacylglycerol acyltransferase (16:1(9Z)/16:0/16:0)
   1,2-Diacyl-sn-glycerol(16:1(9Z)/16:0) + Phosphatidylcholine(14:0/16:0) <-> 1-14:0-2-lysophosphatidylcholine + Triacylglycerol (16:1(9Z)/16:0/16:0)  (cytosol)

40. Phospholipid: diacylglycerol acyltransferase (18:2(9Z,12Z)/20:5(5Z,8Z,11Z,14Z,17Z)/20:4(5Z,8Z,11Z,14Z))
   1,2-Diacyl-sn-glycerol(18:2(9Z,12Z)/20:5(5Z,8Z,11Z,14Z,17Z)) + Phosphatidylcholine(14:0/20:4(5Z,8Z,11Z,14Z)) <-> 1-14:0-2-lysophosphatidylcholine + Triacylglycerol (18:2(9Z,12Z)/20:5(5Z,8Z,11Z,14Z,17Z)/20:4(5Z,8Z,11Z,14Z))  (cytosol)

41. Phospholipid: diacylglycerol acyltransferase (18:2(9Z,12Z)/20:5(5Z,8Z,11Z,14Z,17Z)/18:3(6Z,9Z,12Z))
   1,2-Diacyl-sn-glycerol(18:2(9Z,12Z)/20:5(5Z,8Z,11Z,14Z,17Z)) + Phosphatidylcholine(14:0/18:3(6Z,9Z,12Z)) <-> 1-14:0-2-lysophosphatidylcholine + Triacylglycerol (18:2(9Z,12Z)/20:5(5Z,8Z,11Z,14Z,17Z)/18:3(6Z,9Z,12Z))  (cytosol)

42. Phospholipid: diacylglycerol acyltransferase (18:2(9Z,12Z)/20:5(5Z,8Z,11Z,14Z,17Z)/18:2(9Z,12Z))
   1,2-Diacyl-sn-glycerol(18:2(9Z,12Z)/20:5(5Z,8Z,11Z,14Z,17Z)) + Phosphatidylcholine(14:0/18:2(9Z,12Z)) <-> 1-14:0-2-lysophosphatidylcholine + Triacylglycerol (18:2(9Z,12Z)/20:5(5Z,8Z,11Z,14Z,17Z)/18:2(9Z,12Z))  (cytosol)

43. Phospholipid: diacylglycerol acyltransferase (18:2(9Z,12Z)/16:0/16:1(9Z))
   1,2-Diacyl-sn-glycerol(18:2(9Z,12Z)/16:0) + Phosphatidylcholine(14:0/16:1(9Z)) <-> 1-14:0-2-lysophosphatidylcholine + Triacylglycerol (18:2(9Z,12Z)/16:0/16:1(9Z))  (cytosol)

44. Phospholipid: diacylglycerol acyltransferase (14:0/20:4(5Z,8Z,11Z,14Z)/16:1(9Z))
   1,2-Diacyl-sn-glycerol(14:0/20:4(5Z,8Z,11Z,14Z)) + Phosphatidylcholine(14:0/16:1(9Z)) <-> 1-14:0-2-lysophosphatidylcholine + Triacylglycerol (14:0/20:4(5Z,8Z,11Z,14Z)/16:1(9Z))  (cytosol)

45. Phospholipid: diacylglycerol acyltransferase (14:0/20:5(5Z,8Z,11Z,14Z,17Z)/20:4(5Z,8Z,11Z,14Z))
   1,2-Diacyl-sn-glycerol(14:0/20:5(5Z,8Z,11Z,14Z,17Z)) + Phosphatidylcholine(14:0/20:4(5Z,8Z,11Z,14Z)) <-> 1-14:0-2-lysophosphatidylcholine + Triacylglycerol (14:0/20:5(5Z,8Z,11Z,14Z,17Z)/20:4(5Z,8Z,11Z,14Z))  (cytosol)

46. Phospholipid: diacylglycerol acyltransferase (14:0/20:5(5Z,8Z,11Z,14Z,17Z)/22:6(4Z,7Z,10Z,13Z,16Z,19Z))
   1,2-Diacyl-sn-glycerol(14:0/20:5(5Z,8Z,11Z,14Z,17Z)) + Phosphatidylcholine(14:0/22:6(4Z,7Z,10Z,13Z,16Z,19Z)) <-> 1-14:0-2-lysophosphatidylcholine + Triacylglycerol (14:0/20:5(5Z,8Z,11Z,14Z,17Z)/22:6(4Z,7Z,10Z,13Z,16Z,19Z))  (cytosol)

47. Phospholipid: diacylglycerol acyltransferase (14:0/20:5(5Z,8Z,11Z,14Z,17Z)/20:5(5Z,8Z,11Z,14Z,17Z))
   1,2-Diacyl-sn-glycerol(14:0/20:5(5Z,8Z,11Z,14Z,17Z)) + Phosphatidylcholine(14:0/20:5(5Z,8Z,11Z,14Z,17Z)) <-> 1-14:0-2-lysophosphatidylcholine + Triacylglycerol (14:0/20:5(5Z,8Z,11Z,14Z,17Z)/20:5(5Z,8Z,11Z,14Z,17Z))  (cytosol)

48. Phospholipid: diacylglycerol acyltransferase (14:0/20:5(5Z,8Z,11Z,14Z,17Z)/18:3(6Z,9Z,12Z))
   1,2-Diacyl-sn-glycerol(14:0/20:5(5Z,8Z,11Z,14Z,17Z)) + Phosphatidylcholine(14:0/18:3(6Z,9Z,12Z)) <-> 1-14:0-2-lysophosphatidylcholine + Triacylglycerol (14:0/20:5(5Z,8Z,11Z,14Z,17Z)/18:3(6Z,9Z,12Z))  (cytosol)

49. Phospholipid: diacylglycerol acyltransferase (14:0/20:5(5Z,8Z,11Z,14Z,17Z)/16:1(9Z))
   1,2-Diacyl-sn-glycerol(14:0/20:5(5Z,8Z,11Z,14Z,17Z)) + Phosphatidylcholine(14:0/16:1(9Z)) <-> 1-14:0-2-lysophosphatidylcholine + Triacylglycerol (14:0/20:5(5Z,8Z,11Z,14Z,17Z)/16:1(9Z))  (cytosol)

50. Phospholipid: diacylglycerol acyltransferase (14:0/20:5(5Z,8Z,11Z,14Z,17Z)/18:2(9Z,12Z))
   1,2-Diacyl-sn-glycerol(14:0/20:5(5Z,8Z,11Z,14Z,17Z)) + Phosphatidylcholine(14:0/18:2(9Z,12Z)) <-> 1-14:0-2-lysophosphatidylcholine + Triacylglycerol (14:0/20:5(5Z,8Z,11Z,14Z,17Z)/18:2(9Z,12Z))  (cytosol)

51. Phospholipid: diacylglycerol acyltransferase (14:0/20:5(5Z,8Z,11Z,14Z,17Z)/14:0)
   1,2-Diacyl-sn-glycerol(14:0/20:5(5Z,8Z,11Z,14Z,17Z)) + Phosphatidylcholine(14:0/14:0) <-> 1-14:0-2-lysophosphatidylcholine + Triacylglycerol (14:0/20:5(5Z,8Z,11Z,14Z,17Z)/14:0)  (cytosol)

52. Phospholipid: diacylglycerol acyltransferase (14:0/20:5(5Z,8Z,11Z,14Z,17Z)/16:0)
   1,2-Diacyl-sn-glycerol(14:0/20:5(5Z,8Z,11Z,14Z,17Z)) + Phosphatidylcholine(14:0/16:0) <-> 1-14:0-2-lysophosphatidylcholine + Triacylglycerol (14:0/20:5(5Z,8Z,11Z,14Z,17Z)/16:0)  (cytosol)

53. Phospholipid: diacylglycerol acyltransferase (14:0/16:1(9Z)/16:1(9Z))
   1,2-Diacyl-sn-glycerol(14:0/16:1(9Z)) + Phosphatidylcholine(14:0/16:1(9Z)) <-> 1-14:0-2-lysophosphatidylcholine + Triacylglycerol (14:0/16:1(9Z)/16:1(9Z))  (cytosol)

54. Phospholipid: diacylglycerol acyltransferase (14:0/16:1(9Z)/16:0)
   1,2-Diacyl-sn-glycerol(14:0/16:1(9Z)) + Phosphatidylcholine(14:0/16:0) <-> 1-14:0-2-lysophosphatidylcholine + Triacylglycerol (14:0/16:1(9Z)/16:0)  (cytosol)

55. Phospholipid: diacylglycerol acyltransferase (14:0/14:0/16:1(9Z))
   1,2-Diacyl-sn-glycerol (ditetradecanoyl, n-C14:0) + Phosphatidylcholine(14:0/16:1(9Z)) <-> 1-14:0-2-lysophosphatidylcholine + Triacylglycerol (14:0/14:0/16:1(9Z))  (cytosol)

56. Phospholipid: diacylglycerol acyltransferase (18:1(9Z)/20:5(5Z,8Z,11Z,14Z,17Z)/22:6(4Z,7Z,10Z,13Z,16Z,19Z))
   1,2-Diacyl-sn-glycerol(18:1(9Z)/20:5(5Z,8Z,11Z,14Z,17Z)) + Phosphatidylcholine(14:0/22:6(4Z,7Z,10Z,13Z,16Z,19Z)) <-> 1-14:0-2-lysophosphatidylcholine + Triacylglycerol (18:1(9Z)/20:5(5Z,8Z,11Z,14Z,17Z)/22:6(4Z,7Z,10Z,13Z,16Z,19Z))  (cytosol)

57. Phospholipid: diacylglycerol acyltransferase (18:1(9Z)/20:5(5Z,8Z,11Z,14Z,17Z)/20:5(5Z,8Z,11Z,14Z,17Z))
   1,2-Diacyl-sn-glycerol(18:1(9Z)/20:5(5Z,8Z,11Z,14Z,17Z)) + Phosphatidylcholine(14:0/20:5(5Z,8Z,11Z,14Z,17Z)) <-> 1-14:0-2-lysophosphatidylcholine + Triacylglycerol (18:1(9Z)/20:5(5Z,8Z,11Z,14Z,17Z)/20:5(5Z,8Z,11Z,14Z,17Z))  (cytosol)

58. Phospholipid: diacylglycerol acyltransferase (18:1(9Z)/16:1(9Z)/16:1(9Z))
   1,2-Diacyl-sn-glycerol (1-(9Z)-octadecenoyl,2-(9Z)-hexadecenoyl, 18:1(9Z)/16:1(9Z)) + Phosphatidylcholine(14:0/16:1(9Z)) <-> 1-14:0-2-lysophosphatidylcholine + Triacylglycerol (18:1(9Z)/16:1(9Z)/16:1(9Z))  (cytosol)

59. Phospholipid: diacylglycerol acyltransferase (18:1(9Z)/16:1(9Z)/18:1(9Z))
   1,2-Diacyl-sn-glycerol (1-(9Z)-octadecenoyl,2-(9Z)-hexadecenoyl, 18:1(9Z)/16:1(9Z)) + Phosphatidylcholine(14:0/18:1(9Z)) <-> 1-14:0-2-lysophosphatidylcholine + Triacylglycerol (18:1(9Z)/16:1(9Z)/18:1(9Z))  (cytosol)

60. Phospholipid: diacylglycerol acyltransferase (18:1(9Z)/16:0/16:1(9Z))
   1,2-Diacyl-sn-glycerol (1-(9Z)-octadecenoyl,2-hexadecanoyl, 18:1(9Z)/16:0) + Phosphatidylcholine(14:0/16:1(9Z)) <-> 1-14:0-2-lysophosphatidylcholine + Triacylglycerol (18:1(9Z)/16:0/16:1(9Z))  (cytosol)

61. Phospholipid: diacylglycerol acyltransferase (18:1(9Z)/16:0/16:0)
   1,2-Diacyl-sn-glycerol (1-(9Z)-octadecenoyl,2-hexadecanoyl, 18:1(9Z)/16:0) + Phosphatidylcholine(14:0/16:0) <-> 1-14:0-2-lysophosphatidylcholine + Triacylglycerol (18:1(9Z)/16:0/16:0)  (cytosol)

62. Phospholipid: diacylglycerol acyltransferase (16:0/20:4(5Z,8Z,11Z,14Z)/16:0)
   1,2-Diacyl-sn-glycerol(16:0/20:4(5Z,8Z,11Z,14Z)) + Phosphatidylcholine(14:0/16:0) <-> 1-14:0-2-lysophosphatidylcholine + Triacylglycerol (16:0/20:4(5Z,8Z,11Z,14Z)/16:0)  (cytosol)

63. Phospholipid: diacylglycerol acyltransferase (16:0/20:5(5Z,8Z,11Z,14Z,17Z)/20:4(5Z,8Z,11Z,14Z))
   1,2-Diacyl-sn-glycerol(16:0/20:5(5Z,8Z,11Z,14Z,17Z)) + Phosphatidylcholine(14:0/20:4(5Z,8Z,11Z,14Z)) <-> 1-14:0-2-lysophosphatidylcholine + Triacylglycerol (16:0/20:5(5Z,8Z,11Z,14Z,17Z)/20:4(5Z,8Z,11Z,14Z))  (cytosol)

64. Phospholipid: diacylglycerol acyltransferase (16:0/20:5(5Z,8Z,11Z,14Z,17Z)/22:6(4Z,7Z,10Z,13Z,16Z,19Z))
   1,2-Diacyl-sn-glycerol(16:0/20:5(5Z,8Z,11Z,14Z,17Z)) + Phosphatidylcholine(14:0/22:6(4Z,7Z,10Z,13Z,16Z,19Z)) <-> 1-14:0-2-lysophosphatidylcholine + Triacylglycerol (16:0/20:5(5Z,8Z,11Z,14Z,17Z)/22:6(4Z,7Z,10Z,13Z,16Z,19Z))  (cytosol)

65. Phospholipid: diacylglycerol acyltransferase (16:0/20:5(5Z,8Z,11Z,14Z,17Z)/20:5(5Z,8Z,11Z,14Z,17Z))
   1,2-Diacyl-sn-glycerol(16:0/20:5(5Z,8Z,11Z,14Z,17Z)) + Phosphatidylcholine(14:0/20:5(5Z,8Z,11Z,14Z,17Z)) <-> 1-14:0-2-lysophosphatidylcholine + Triacylglycerol (16:0/20:5(5Z,8Z,11Z,14Z,17Z)/20:5(5Z,8Z,11Z,14Z,17Z))  (cytosol)

66. Phospholipid: diacylglycerol acyltransferase (16:0/20:5(5Z,8Z,11Z,14Z,17Z)/18:3(6Z,9Z,12Z))
   1,2-Diacyl-sn-glycerol(16:0/20:5(5Z,8Z,11Z,14Z,17Z)) + Phosphatidylcholine(14:0/18:3(6Z,9Z,12Z)) <-> 1-14:0-2-lysophosphatidylcholine + Triacylglycerol (16:0/20:5(5Z,8Z,11Z,14Z,17Z)/18:3(6Z,9Z,12Z))  (cytosol)

67. Phospholipid: diacylglycerol acyltransferase (16:0/20:5(5Z,8Z,11Z,14Z,17Z)/18:2(9Z,12Z))
   1,2-Diacyl-sn-glycerol(16:0/20:5(5Z,8Z,11Z,14Z,17Z)) + Phosphatidylcholine(14:0/18:2(9Z,12Z)) <-> 1-14:0-2-lysophosphatidylcholine + Triacylglycerol (16:0/20:5(5Z,8Z,11Z,14Z,17Z)/18:2(9Z,12Z))  (cytosol)

68. Phospholipid: diacylglycerol acyltransferase (16:0/20:5(5Z,8Z,11Z,14Z,17Z)/16:0)
   1,2-Diacyl-sn-glycerol(16:0/20:5(5Z,8Z,11Z,14Z,17Z)) + Phosphatidylcholine(14:0/16:0) <-> 1-14:0-2-lysophosphatidylcholine + Triacylglycerol (16:0/20:5(5Z,8Z,11Z,14Z,17Z)/16:0)  (cytosol)

69. Phospholipid: diacylglycerol acyltransferase (16:0/16:1(9Z)/18:3(6Z,9Z,12Z))
   1,2-Diacyl-sn-glycerol(16:0/16:1(9Z)) + Phosphatidylcholine(14:0/18:3(6Z,9Z,12Z)) <-> 1-14:0-2-lysophosphatidylcholine + Triacylglycerol (16:0/16:1(9Z)/18:3(6Z,9Z,12Z))  (cytosol)

70. Phospholipid: diacylglycerol acyltransferase (16:0/16:1(9Z)/16:1(9Z))
   1,2-Diacyl-sn-glycerol(16:0/16:1(9Z)) + Phosphatidylcholine(14:0/16:1(9Z)) <-> 1-14:0-2-lysophosphatidylcholine + Triacylglycerol (16:0/16:1(9Z)/16:1(9Z))  (cytosol)

71. Phospholipid: diacylglycerol acyltransferase (16:0/16:1(9Z)/16:0)
   1,2-Diacyl-sn-glycerol(16:0/16:1(9Z)) + Phosphatidylcholine(14:0/16:0) <-> 1-14:0-2-lysophosphatidylcholine + Triacylglycerol (16:0/16:1(9Z)/16:0)  (cytosol)

72. Phospholipid: diacylglycerol acyltransferase (16:0/14:0/16:0)
   1,2-Diacyl-sn-glycerol(16:0/14:0) + Phosphatidylcholine(14:0/16:0) <-> 1-14:0-2-lysophosphatidylcholine + Triacylglycerol (16:0/14:0/16:0)  (cytosol)

73. Phospholipid: diacylglycerol acyltransferase (16:0/16:0/18:3(6Z,9Z,12Z))
   1,2-Diacyl-sn-glycerol (dihexadecanoyl, n-C16:0) + Phosphatidylcholine(14:0/18:3(6Z,9Z,12Z)) <-> 1-14:0-2-lysophosphatidylcholine + Triacylglycerol (16:0/16:0/18:3(6Z,9Z,12Z))  (cytosol)

74. Phospholipid: diacylglycerol acyltransferase (16:0/16:0/18:2(9Z,12Z))
   1,2-Diacyl-sn-glycerol (dihexadecanoyl, n-C16:0) + Phosphatidylcholine(14:0/18:2(9Z,12Z)) <-> 1-14:0-2-lysophosphatidylcholine + Triacylglycerol (16:0/16:0/18:2(9Z,12Z))  (cytosol)

75. Phospholipid: diacylglycerol acyltransferase (16:0/16:0/16:0)
   1,2-Diacyl-sn-glycerol (dihexadecanoyl, n-C16:0) + Phosphatidylcholine(14:0/16:0) <-> 1-14:0-2-lysophosphatidylcholine + Triacylglycerol (16:0/16:0/16:0)  (cytosol)

76. Acyl-CoA: diacylglycerol acyltransferase (16:0/16:0/16:0)
   1,2-Diacyl-sn-glycerol (dihexadecanoyl, n-C16:0) + Palmitoyl-CoA (n-C16:0CoA) <-> Coenzyme A + Triacylglycerol (16:0/16:0/16:0)  (cytosol)

77. Phospholipid: diacylglycerol acyltransferase (16:0/16:0/16:0)
   1,2-Diacyl-sn-glycerol (dihexadecanoyl, n-C16:0) + Phosphatidylcholine(16:0/16:0) <-> 1-16:0-2-lysophosphatidylcholine + Triacylglycerol (16:0/16:0/16:0)  (cytosol)

78. Phospholipid: diacylglycerol acyltransferase (22:6(4Z,7Z,10Z,13Z,16Z,19Z)/20:5(5Z,8Z,11Z,14Z,17Z)/20:4(5Z,8Z,11Z,14Z))
   1,2-Diacyl-sn-glycerol(22:6(4Z,7Z,10Z,13Z,16Z,19Z)/20:5(5Z,8Z,11Z,14Z,17Z)) + Phosphatidylcholine(16:0/20:4(5Z,8Z,11Z,14Z)) <-> 1-16:0-2-lysophosphatidylcholine + Triacylglycerol (22:6(4Z,7Z,10Z,13Z,16Z,19Z)/20:5(5Z,8Z,11Z,14Z,17Z)/20:4(5Z,8Z,11Z,14Z))  (cytosol)

79. Phospholipid: diacylglycerol acyltransferase (22:6(4Z,7Z,10Z,13Z,16Z,19Z)/20:5(5Z,8Z,11Z,14Z,17Z)/22:6(4Z,7Z,10Z,13Z,16Z,19Z))
   1,2-Diacyl-sn-glycerol(22:6(4Z,7Z,10Z,13Z,16Z,19Z)/20:5(5Z,8Z,11Z,14Z,17Z)) + Phosphatidylcholine(16:0/22:6(4Z,7Z,10Z,13Z,16Z,19Z)) <-> 1-16:0-2-lysophosphatidylcholine + Triacylglycerol (22:6(4Z,7Z,10Z,13Z,16Z,19Z)/20:5(5Z,8Z,11Z,14Z,17Z)/22:6(4Z,7Z,10Z,13Z,16Z,19Z))  (cytosol)

80. Phospholipid: diacylglycerol acyltransferase (20:5(5Z,8Z,11Z,14Z,17Z)/20:5(5Z,8Z,11Z,14Z,17Z)/20:4(5Z,8Z,11Z,14Z))
   1,2-Diacyl-sn-glycerol(20:5(5Z,8Z,11Z,14Z,17Z)/20:5(5Z,8Z,11Z,14Z,17Z)) + Phosphatidylcholine(16:0/20:4(5Z,8Z,11Z,14Z)) <-> 1-16:0-2-lysophosphatidylcholine + Triacylglycerol (20:5(5Z,8Z,11Z,14Z,17Z)/20:5(5Z,8Z,11Z,14Z,17Z)/20:4(5Z,8Z,11Z,14Z))  (cytosol)

81. Phospholipid: diacylglycerol acyltransferase (20:5(5Z,8Z,11Z,14Z,17Z)/20:5(5Z,8Z,11Z,14Z,17Z)/22:6(4Z,7Z,10Z,13Z,16Z,19Z))
   1,2-Diacyl-sn-glycerol(20:5(5Z,8Z,11Z,14Z,17Z)/20:5(5Z,8Z,11Z,14Z,17Z)) + Phosphatidylcholine(16:0/22:6(4Z,7Z,10Z,13Z,16Z,19Z)) <-> 1-16:0-2-lysophosphatidylcholine + Triacylglycerol (20:5(5Z,8Z,11Z,14Z,17Z)/20:5(5Z,8Z,11Z,14Z,17Z)/22:6(4Z,7Z,10Z,13Z,16Z,19Z))  (cytosol)

82. Phospholipid: diacylglycerol acyltransferase (20:5(5Z,8Z,11Z,14Z,17Z)/20:5(5Z,8Z,11Z,14Z,17Z)/20:5(5Z,8Z,11Z,14Z,17Z))
   1,2-Diacyl-sn-glycerol(20:5(5Z,8Z,11Z,14Z,17Z)/20:5(5Z,8Z,11Z,14Z,17Z)) + Phosphatidylcholine(16:0/20:5(5Z,8Z,11Z,14Z,17Z)) <-> 1-16:0-2-lysophosphatidylcholine + Triacylglycerol (20:5(5Z,8Z,11Z,14Z,17Z)/20:5(5Z,8Z,11Z,14Z,17Z)/20:5(5Z,8Z,11Z,14Z,17Z))  (cytosol)

83. Phospholipid: diacylglycerol acyltransferase (20:5(5Z,8Z,11Z,14Z,17Z)/20:5(5Z,8Z,11Z,14Z,17Z)/18:3(6Z,9Z,12Z))
   1,2-Diacyl-sn-glycerol(20:5(5Z,8Z,11Z,14Z,17Z)/20:5(5Z,8Z,11Z,14Z,17Z)) + Phosphatidylcholine(16:0/18:3(6Z,9Z,12Z)) <-> 1-16:0-2-lysophosphatidylcholine + Triacylglycerol (20:5(5Z,8Z,11Z,14Z,17Z)/20:5(5Z,8Z,11Z,14Z,17Z)/18:3(6Z,9Z,12Z))  (cytosol)

84. Phospholipid: diacylglycerol acyltransferase (20:5(5Z,8Z,11Z,14Z,17Z)/20:5(5Z,8Z,11Z,14Z,17Z)/18:2(9Z,12Z))
   1,2-Diacyl-sn-glycerol(20:5(5Z,8Z,11Z,14Z,17Z)/20:5(5Z,8Z,11Z,14Z,17Z)) + Phosphatidylcholine(16:0/18:2(9Z,12Z)) <-> 1-16:0-2-lysophosphatidylcholine + Triacylglycerol (20:5(5Z,8Z,11Z,14Z,17Z)/20:5(5Z,8Z,11Z,14Z,17Z)/18:2(9Z,12Z))  (cytosol)

85. Phospholipid: diacylglycerol acyltransferase (20:5(5Z,8Z,11Z,14Z,17Z)/20:5(5Z,8Z,11Z,14Z,17Z)/16:0)
   1,2-Diacyl-sn-glycerol(20:5(5Z,8Z,11Z,14Z,17Z)/20:5(5Z,8Z,11Z,14Z,17Z)) + Phosphatidylcholine(16:0/16:0) <-> 1-16:0-2-lysophosphatidylcholine + Triacylglycerol (20:5(5Z,8Z,11Z,14Z,17Z)/20:5(5Z,8Z,11Z,14Z,17Z)/16:0)  (cytosol)

86. Phospholipid: diacylglycerol acyltransferase (16:1(9Z)/20:4(5Z,8Z,11Z,14Z)/20:4(5Z,8Z,11Z,14Z))
   1,2-Diacyl-sn-glycerol(16:1(9Z)/20:4(5Z,8Z,11Z,14Z)) + Phosphatidylcholine(16:0/20:4(5Z,8Z,11Z,14Z)) <-> 1-16:0-2-lysophosphatidylcholine + Triacylglycerol (16:1(9Z)/20:4(5Z,8Z,11Z,14Z)/20:4(5Z,8Z,11Z,14Z))  (cytosol)

87. Phospholipid: diacylglycerol acyltransferase (16:1(9Z)/20:4(5Z,8Z,11Z,14Z)/16:1(9Z))
   1,2-Diacyl-sn-glycerol(16:1(9Z)/20:4(5Z,8Z,11Z,14Z)) + Phosphatidylcholine(16:0/16:1(9Z)) <-> 1-16:0-2-lysophosphatidylcholine + Triacylglycerol (16:1(9Z)/20:4(5Z,8Z,11Z,14Z)/16:1(9Z))  (cytosol)

88. Phospholipid: diacylglycerol acyltransferase (16:1(9Z)/20:4(5Z,8Z,11Z,14Z)/16:0)
   1,2-Diacyl-sn-glycerol(16:1(9Z)/20:4(5Z,8Z,11Z,14Z)) + Phosphatidylcholine(16:0/16:0) <-> 1-16:0-2-lysophosphatidylcholine + Triacylglycerol (16:1(9Z)/20:4(5Z,8Z,11Z,14Z)/16:0)  (cytosol)

89. Phospholipid: diacylglycerol acyltransferase (16:1(9Z)/20:5(5Z,8Z,11Z,14Z,17Z)/20:4(5Z,8Z,11Z,14Z))
   1,2-Diacyl-sn-glycerol(16:1(9Z)/20:5(5Z,8Z,11Z,14Z,17Z)) + Phosphatidylcholine(16:0/20:4(5Z,8Z,11Z,14Z)) <-> 1-16:0-2-lysophosphatidylcholine + Triacylglycerol (16:1(9Z)/20:5(5Z,8Z,11Z,14Z,17Z)/20:4(5Z,8Z,11Z,14Z))  (cytosol)

90. Phospholipid: diacylglycerol acyltransferase (16:1(9Z)/20:5(5Z,8Z,11Z,14Z,17Z)/22:6(4Z,7Z,10Z,13Z,16Z,19Z))
   1,2-Diacyl-sn-glycerol(16:1(9Z)/20:5(5Z,8Z,11Z,14Z,17Z)) + Phosphatidylcholine(16:0/22:6(4Z,7Z,10Z,13Z,16Z,19Z)) <-> 1-16:0-2-lysophosphatidylcholine + Triacylglycerol (16:1(9Z)/20:5(5Z,8Z,11Z,14Z,17Z)/22:6(4Z,7Z,10Z,13Z,16Z,19Z))  (cytosol)

91. Phospholipid: diacylglycerol acyltransferase (16:1(9Z)/20:5(5Z,8Z,11Z,14Z,17Z)/20:5(5Z,8Z,11Z,14Z,17Z))
   1,2-Diacyl-sn-glycerol(16:1(9Z)/20:5(5Z,8Z,11Z,14Z,17Z)) + Phosphatidylcholine(16:0/20:5(5Z,8Z,11Z,14Z,17Z)) <-> 1-16:0-2-lysophosphatidylcholine + Triacylglycerol (16:1(9Z)/20:5(5Z,8Z,11Z,14Z,17Z)/20:5(5Z,8Z,11Z,14Z,17Z))  (cytosol)

92. Phospholipid: diacylglycerol acyltransferase (16:1(9Z)/20:5(5Z,8Z,11Z,14Z,17Z)/18:3(6Z,9Z,12Z))
   1,2-Diacyl-sn-glycerol(16:1(9Z)/20:5(5Z,8Z,11Z,14Z,17Z)) + Phosphatidylcholine(16:0/18:3(6Z,9Z,12Z)) <-> 1-16:0-2-lysophosphatidylcholine + Triacylglycerol (16:1(9Z)/20:5(5Z,8Z,11Z,14Z,17Z)/18:3(6Z,9Z,12Z))  (cytosol)

93. Phospholipid: diacylglycerol acyltransferase (16:1(9Z)/20:5(5Z,8Z,11Z,14Z,17Z)/16:1(9Z))
   1,2-Diacyl-sn-glycerol(16:1(9Z)/20:5(5Z,8Z,11Z,14Z,17Z)) + Phosphatidylcholine(16:0/16:1(9Z)) <-> 1-16:0-2-lysophosphatidylcholine + Triacylglycerol (16:1(9Z)/20:5(5Z,8Z,11Z,14Z,17Z)/16:1(9Z))  (cytosol)

94. Phospholipid: diacylglycerol acyltransferase (16:1(9Z)/20:5(5Z,8Z,11Z,14Z,17Z)/18:2(9Z,12Z))
   1,2-Diacyl-sn-glycerol(16:1(9Z)/20:5(5Z,8Z,11Z,14Z,17Z)) + Phosphatidylcholine(16:0/18:2(9Z,12Z)) <-> 1-16:0-2-lysophosphatidylcholine + Triacylglycerol (16:1(9Z)/20:5(5Z,8Z,11Z,14Z,17Z)/18:2(9Z,12Z))  (cytosol)

95. Phospholipid: diacylglycerol acyltransferase (16:1(9Z)/20:5(5Z,8Z,11Z,14Z,17Z)/18:1(9Z))
   1,2-Diacyl-sn-glycerol(16:1(9Z)/20:5(5Z,8Z,11Z,14Z,17Z)) + Phosphatidylcholine(16:0/18:1(9Z)) <-> 1-16:0-2-lysophosphatidylcholine + Triacylglycerol (16:1(9Z)/20:5(5Z,8Z,11Z,14Z,17Z)/18:1(9Z))  (cytosol)

96. Phospholipid: diacylglycerol acyltransferase (16:1(9Z)/20:5(5Z,8Z,11Z,14Z,17Z)/16:0)
   1,2-Diacyl-sn-glycerol(16:1(9Z)/20:5(5Z,8Z,11Z,14Z,17Z)) + Phosphatidylcholine(16:0/16:0) <-> 1-16:0-2-lysophosphatidylcholine + Triacylglycerol (16:1(9Z)/20:5(5Z,8Z,11Z,14Z,17Z)/16:0)  (cytosol)

97. Phospholipid: diacylglycerol acyltransferase (16:1(9Z)/16:1(9Z)/18:3(6Z,9Z,12Z))
   1,2-Diacyl-sn-glycerol (dihexadec-9-enoyl, n-C16:1) + Phosphatidylcholine(16:0/18:3(6Z,9Z,12Z)) <-> 1-16:0-2-lysophosphatidylcholine + Triacylglycerol (16:1(9Z)/16:1(9Z)/18:3(6Z,9Z,12Z))  (cytosol)

98. Phospholipid: diacylglycerol acyltransferase (16:1(9Z)/16:1(9Z)/16:1(9Z))
   1,2-Diacyl-sn-glycerol (dihexadec-9-enoyl, n-C16:1) + Phosphatidylcholine(16:0/16:1(9Z)) <-> 1-16:0-2-lysophosphatidylcholine + Triacylglycerol (16:1(9Z)/16:1(9Z)/16:1(9Z))  (cytosol)

99. Phospholipid: diacylglycerol acyltransferase (16:1(9Z)/16:1(9Z)/18:2(9Z,12Z))
   1,2-Diacyl-sn-glycerol (dihexadec-9-enoyl, n-C16:1) + Phosphatidylcholine(16:0/18:2(9Z,12Z)) <-> 1-16:0-2-lysophosphatidylcholine + Triacylglycerol (16:1(9Z)/16:1(9Z)/18:2(9Z,12Z))  (cytosol)

100. Phospholipid: diacylglycerol acyltransferase (16:1(9Z)/14:0/18:3(6Z,9Z,12Z))
   1,2-Diacyl-sn-glycerol(16:1(9Z)/14:0) + Phosphatidylcholine(16:0/18:3(6Z,9Z,12Z)) <-> 1-16:0-2-lysophosphatidylcholine + Triacylglycerol (16:1(9Z)/14:0/18:3(6Z,9Z,12Z))  (cytosol)

101. Phospholipid: diacylglycerol acyltransferase (16:1(9Z)/14:0/16:1(9Z))
   1,2-Diacyl-sn-glycerol(16:1(9Z)/14:0) + Phosphatidylcholine(16:0/16:1(9Z)) <-> 1-16:0-2-lysophosphatidylcholine + Triacylglycerol (16:1(9Z)/14:0/16:1(9Z))  (cytosol)

102. Phospholipid: diacylglycerol acyltransferase (16:1(9Z)/14:0/18:2(9Z,12Z))
   1,2-Diacyl-sn-glycerol(16:1(9Z)/14:0) + Phosphatidylcholine(16:0/18:2(9Z,12Z)) <-> 1-16:0-2-lysophosphatidylcholine + Triacylglycerol (16:1(9Z)/14:0/18:2(9Z,12Z))  (cytosol)

103. Phospholipid: diacylglycerol acyltransferase (16:1(9Z)/14:0/16:0)
   1,2-Diacyl-sn-glycerol(16:1(9Z)/14:0) + Phosphatidylcholine(16:0/16:0) <-> 1-16:0-2-lysophosphatidylcholine + Triacylglycerol (16:1(9Z)/14:0/16:0)  (cytosol)

104. Phospholipid: diacylglycerol acyltransferase (16:1(9Z)/16:0/20:5(5Z,8Z,11Z,14Z,17Z))
   1,2-Diacyl-sn-glycerol(16:1(9Z)/16:0) + Phosphatidylcholine(16:0/20:5(5Z,8Z,11Z,14Z,17Z)) <-> 1-16:0-2-lysophosphatidylcholine + Triacylglycerol (16:1(9Z)/16:0/20:5(5Z,8Z,11Z,14Z,17Z))  (cytosol)

105. Phospholipid: diacylglycerol acyltransferase (16:1(9Z)/16:0/18:2(9Z,12Z))
   1,2-Diacyl-sn-glycerol(16:1(9Z)/16:0) + Phosphatidylcholine(16:0/18:2(9Z,12Z)) <-> 1-16:0-2-lysophosphatidylcholine + Triacylglycerol (16:1(9Z)/16:0/18:2(9Z,12Z))  (cytosol)

106. Phospholipid: diacylglycerol acyltransferase (16:1(9Z)/16:0/16:0)
   1,2-Diacyl-sn-glycerol(16:1(9Z)/16:0) + Phosphatidylcholine(16:0/16:0) <-> 1-16:0-2-lysophosphatidylcholine + Triacylglycerol (16:1(9Z)/16:0/16:0)  (cytosol)

107. Phospholipid: diacylglycerol acyltransferase (18:2(9Z,12Z)/20:5(5Z,8Z,11Z,14Z,17Z)/20:4(5Z,8Z,11Z,14Z))
   1,2-Diacyl-sn-glycerol(18:2(9Z,12Z)/20:5(5Z,8Z,11Z,14Z,17Z)) + Phosphatidylcholine(16:0/20:4(5Z,8Z,11Z,14Z)) <-> 1-16:0-2-lysophosphatidylcholine + Triacylglycerol (18:2(9Z,12Z)/20:5(5Z,8Z,11Z,14Z,17Z)/20:4(5Z,8Z,11Z,14Z))  (cytosol)

108. Phospholipid: diacylglycerol acyltransferase (18:2(9Z,12Z)/20:5(5Z,8Z,11Z,14Z,17Z)/18:3(6Z,9Z,12Z))
   1,2-Diacyl-sn-glycerol(18:2(9Z,12Z)/20:5(5Z,8Z,11Z,14Z,17Z)) + Phosphatidylcholine(16:0/18:3(6Z,9Z,12Z)) <-> 1-16:0-2-lysophosphatidylcholine + Triacylglycerol (18:2(9Z,12Z)/20:5(5Z,8Z,11Z,14Z,17Z)/18:3(6Z,9Z,12Z))  (cytosol)

109. Phospholipid: diacylglycerol acyltransferase (18:2(9Z,12Z)/20:5(5Z,8Z,11Z,14Z,17Z)/18:2(9Z,12Z))
   1,2-Diacyl-sn-glycerol(18:2(9Z,12Z)/20:5(5Z,8Z,11Z,14Z,17Z)) + Phosphatidylcholine(16:0/18:2(9Z,12Z)) <-> 1-16:0-2-lysophosphatidylcholine + Triacylglycerol (18:2(9Z,12Z)/20:5(5Z,8Z,11Z,14Z,17Z)/18:2(9Z,12Z))  (cytosol)

110. Phospholipid: diacylglycerol acyltransferase (18:2(9Z,12Z)/16:0/16:1(9Z))
   1,2-Diacyl-sn-glycerol(18:2(9Z,12Z)/16:0) + Phosphatidylcholine(16:0/16:1(9Z)) <-> 1-16:0-2-lysophosphatidylcholine + Triacylglycerol (18:2(9Z,12Z)/16:0/16:1(9Z))  (cytosol)

111. Phospholipid: diacylglycerol acyltransferase (14:0/20:4(5Z,8Z,11Z,14Z)/16:1(9Z))
   1,2-Diacyl-sn-glycerol(14:0/20:4(5Z,8Z,11Z,14Z)) + Phosphatidylcholine(16:0/16:1(9Z)) <-> 1-16:0-2-lysophosphatidylcholine + Triacylglycerol (14:0/20:4(5Z,8Z,11Z,14Z)/16:1(9Z))  (cytosol)

112. Phospholipid: diacylglycerol acyltransferase (14:0/20:5(5Z,8Z,11Z,14Z,17Z)/20:4(5Z,8Z,11Z,14Z))
   1,2-Diacyl-sn-glycerol(14:0/20:5(5Z,8Z,11Z,14Z,17Z)) + Phosphatidylcholine(16:0/20:4(5Z,8Z,11Z,14Z)) <-> 1-16:0-2-lysophosphatidylcholine + Triacylglycerol (14:0/20:5(5Z,8Z,11Z,14Z,17Z)/20:4(5Z,8Z,11Z,14Z))  (cytosol)

113. Phospholipid: diacylglycerol acyltransferase (14:0/20:5(5Z,8Z,11Z,14Z,17Z)/22:6(4Z,7Z,10Z,13Z,16Z,19Z))
   1,2-Diacyl-sn-glycerol(14:0/20:5(5Z,8Z,11Z,14Z,17Z)) + Phosphatidylcholine(16:0/22:6(4Z,7Z,10Z,13Z,16Z,19Z)) <-> 1-16:0-2-lysophosphatidylcholine + Triacylglycerol (14:0/20:5(5Z,8Z,11Z,14Z,17Z)/22:6(4Z,7Z,10Z,13Z,16Z,19Z))  (cytosol)

114. Phospholipid: diacylglycerol acyltransferase (14:0/20:5(5Z,8Z,11Z,14Z,17Z)/20:5(5Z,8Z,11Z,14Z,17Z))
   1,2-Diacyl-sn-glycerol(14:0/20:5(5Z,8Z,11Z,14Z,17Z)) + Phosphatidylcholine(16:0/20:5(5Z,8Z,11Z,14Z,17Z)) <-> 1-16:0-2-lysophosphatidylcholine + Triacylglycerol (14:0/20:5(5Z,8Z,11Z,14Z,17Z)/20:5(5Z,8Z,11Z,14Z,17Z))  (cytosol)

115. Phospholipid: diacylglycerol acyltransferase (14:0/20:5(5Z,8Z,11Z,14Z,17Z)/18:3(6Z,9Z,12Z))
   1,2-Diacyl-sn-glycerol(14:0/20:5(5Z,8Z,11Z,14Z,17Z)) + Phosphatidylcholine(16:0/18:3(6Z,9Z,12Z)) <-> 1-16:0-2-lysophosphatidylcholine + Triacylglycerol (14:0/20:5(5Z,8Z,11Z,14Z,17Z)/18:3(6Z,9Z,12Z))  (cytosol)

116. Phospholipid: diacylglycerol acyltransferase (14:0/20:5(5Z,8Z,11Z,14Z,17Z)/16:1(9Z))
   1,2-Diacyl-sn-glycerol(14:0/20:5(5Z,8Z,11Z,14Z,17Z)) + Phosphatidylcholine(16:0/16:1(9Z)) <-> 1-16:0-2-lysophosphatidylcholine + Triacylglycerol (14:0/20:5(5Z,8Z,11Z,14Z,17Z)/16:1(9Z))  (cytosol)

117. Phospholipid: diacylglycerol acyltransferase (14:0/20:5(5Z,8Z,11Z,14Z,17Z)/18:2(9Z,12Z))
   1,2-Diacyl-sn-glycerol(14:0/20:5(5Z,8Z,11Z,14Z,17Z)) + Phosphatidylcholine(16:0/18:2(9Z,12Z)) <-> 1-16:0-2-lysophosphatidylcholine + Triacylglycerol (14:0/20:5(5Z,8Z,11Z,14Z,17Z)/18:2(9Z,12Z))  (cytosol)

118. Phospholipid: diacylglycerol acyltransferase (14:0/20:5(5Z,8Z,11Z,14Z,17Z)/14:0)
   1,2-Diacyl-sn-glycerol(14:0/20:5(5Z,8Z,11Z,14Z,17Z)) + Phosphatidylcholine(16:0/14:0) <-> 1-16:0-2-lysophosphatidylcholine + Triacylglycerol (14:0/20:5(5Z,8Z,11Z,14Z,17Z)/14:0)  (cytosol)

119. Phospholipid: diacylglycerol acyltransferase (14:0/20:5(5Z,8Z,11Z,14Z,17Z)/16:0)
   1,2-Diacyl-sn-glycerol(14:0/20:5(5Z,8Z,11Z,14Z,17Z)) + Phosphatidylcholine(16:0/16:0) <-> 1-16:0-2-lysophosphatidylcholine + Triacylglycerol (14:0/20:5(5Z,8Z,11Z,14Z,17Z)/16:0)  (cytosol)

120. Phospholipid: diacylglycerol acyltransferase (14:0/16:1(9Z)/16:1(9Z))
   1,2-Diacyl-sn-glycerol(14:0/16:1(9Z)) + Phosphatidylcholine(16:0/16:1(9Z)) <-> 1-16:0-2-lysophosphatidylcholine + Triacylglycerol (14:0/16:1(9Z)/16:1(9Z))  (cytosol)

Subsystem: Triacylglycerol biosynthesis